# Microbial metabolism in diverse environments - Athene cunicularia (burrowing owl)
KEGG pathway acun01120
Organism: Athene cunicularia (burrowing owl) (Eukaryotes > Animals > Birds > Strigiformes)
The steps and any description are KEGG's general ones. This genome's genes are matched to them by orthology.
Only part of this genome's gene assignments is listed here.
Class: Pathway map

Pentose phosphate pathway (Pentose phosphate cycle) (module M00004, complete in this genome)
(1) beta-D-Glucose 6-phosphate <=> D-Glucono-1,5-lactone 6-phosphate. beta-D-Glucose 6-phosphate + NADP+ <=> D-Glucono-1,5-lactone 6-phosphate + NADPH + H+ (R02736, EC 1.1.1.363, 1.1.1.49). Catalysed by hexose-6-phosphate dehydrogenase: H6PD (113487806).
(2) D-Glucono-1,5-lactone 6-phosphate <=> 6-Phospho-D-gluconate. D-Glucono-1,5-lactone 6-phosphate + H2O <=> 6-Phospho-D-gluconate (R02035, EC 3.1.1.31). Catalysed by hexose-6-phosphate dehydrogenase: H6PD.
(3) 6-Phospho-D-gluconate <=> D-Ribulose 5-phosphate. 6-Phospho-D-gluconate + NADP+ <=> D-Ribulose 5-phosphate + CO2 + NADPH + H+ (R01528, EC 1.1.1.44). Catalysed by 6-phosphogluconate dehydrogenase: PGD (113487730). Alternatively: 6-Phospho-D-gluconate + NAD+ <=> D-Ribulose 5-phosphate + CO2 + NADH + H+ (R10221, EC 1.1.1.343). Catalysed by 6-phosphogluconate dehydrogenase: PGD.
(4) D-Ribulose 5-phosphate <=> D-Xylulose 5-phosphate (R01529, EC 5.1.3.1). Catalysed by ribulose-phosphate 3-epimerase: RPE (113482432).
(5) From the product of step 3: D-Ribulose 5-phosphate <=> D-Ribose 5-phosphate. D-Ribose 5-phosphate <=> D-Ribulose 5-phosphate (R01056, EC 5.3.1.6). Catalysed by ribose 5-phosphate isomerase A: RPIA (113479300).
(6) D-Ribose 5-phosphate + D-Xylulose 5-phosphate <=> Sedoheptulose 7-phosphate + D-Glyceraldehyde 3-phosphate. Sedoheptulose 7-phosphate + D-Glyceraldehyde 3-phosphate <=> D-Ribose 5-phosphate + D-Xylulose 5-phosphate (R01641, EC 2.2.1.1). Catalysed by transketolase: TKT (113484750).
(7) Sedoheptulose 7-phosphate + D-Glyceraldehyde 3-phosphate <=> D-Erythrose 4-phosphate + D-Fructose 6-phosphate (R08575, EC 2.2.1.2). Catalysed by transaldolase: TALDO1 (113481033).
(8) D-Erythrose 4-phosphate + D-Xylulose 5-phosphate <=> D-Fructose 6-phosphate + D-Glyceraldehyde 3-phosphate. D-Fructose 6-phosphate + D-Glyceraldehyde 3-phosphate <=> D-Erythrose 4-phosphate + D-Xylulose 5-phosphate (R01067, EC 2.2.1.1). Catalysed by transketolase: TKT.
(9) D-Fructose 6-phosphate <=> alpha-D-Glucose 6-phosphate. alpha-D-Glucose 6-phosphate <=> D-Fructose 6-phosphate (R13199, EC 5.3.1.9). Catalysed by glucose-6-phosphate isomerase: GPI (113484528).
(10) alpha-D-Glucose 6-phosphate <=> beta-D-Glucose 6-phosphate (R02739, EC 5.3.1.9). Catalysed by glucose-6-phosphate isomerase: GPI.

Reductive pentose phosphate cycle (Calvin cycle) (module M00165, partly present)
(1) CO2 + D-Ribulose 1,5-bisphosphate <=> 3-Phospho-D-glycerate. Reaction R00024.
(2) 3-Phospho-D-glycerate <=> 3-Phospho-D-glyceroyl phosphate. ATP + 3-Phospho-D-glycerate <=> ADP + 3-Phospho-D-glyceroyl phosphate (R01512, EC 2.7.2.3). Catalysed by phosphoglycerate kinase: PGK1 (113479985).
(3) 3-Phospho-D-glyceroyl phosphate <=> D-Glyceraldehyde 3-phosphate. D-Glyceraldehyde 3-phosphate + Orthophosphate + NAD+ <=> 3-Phospho-D-glyceroyl phosphate + NADH + H+ (R01061, EC 1.2.1.12). Catalysed by glyceraldehyde 3-phosphate dehydrogenase (phosphorylating): GAPDH (113479368).
(4) D-Glyceraldehyde 3-phosphate <=> Glycerone phosphate (R01015, EC 5.3.1.1). Catalysed by triosephosphate isomerase (TIM): TPI1 (113476947).
(5) D-Glyceraldehyde 3-phosphate + Glycerone phosphate <=> D-Fructose 1,6-bisphosphate. D-Fructose 1,6-bisphosphate <=> Glycerone phosphate + D-Glyceraldehyde 3-phosphate (R01068, EC 4.1.2.13). Catalysed by fructose-bisphosphate aldolase, class I: ALDOC (113487320), ALDOB (113490249).
(6) D-Fructose 1,6-bisphosphate <=> D-Fructose 6-phosphate. D-Fructose 1,6-bisphosphate + H2O <=> D-Fructose 6-phosphate + Orthophosphate (R00762, EC 3.1.3.11). Catalysed by fructose-1,6-bisphosphatase I: 113490113, 113490176.
(7) D-Fructose 6-phosphate + D-Glyceraldehyde 3-phosphate <=> D-Erythrose 4-phosphate + D-Xylulose 5-phosphate. Reaction R01067 (TKT), as in step 8 of module M00004.
(8) D-Erythrose 4-phosphate + Glycerone phosphate <=> Sedoheptulose 1,7-bisphosphate. Sedoheptulose 1,7-bisphosphate <=> Glycerone phosphate + D-Erythrose 4-phosphate (R01829, EC 4.1.2.13). Catalysed by fructose-bisphosphate aldolase, class I: ALDOC, ALDOB.
(9) From the product of step 7: D-Erythrose 4-phosphate + D-Fructose 6-phosphate <=> Sedoheptulose 7-phosphate + D-Glyceraldehyde 3-phosphate. Reaction R08575 (TALDO1), as in step 7 of module M00004.
(10) From the product of step 8: Sedoheptulose 1,7-bisphosphate <=> Sedoheptulose 7-phosphate. Reaction R01845.
(11) Sedoheptulose 7-phosphate + D-Glyceraldehyde 3-phosphate <=> D-Ribose 5-phosphate + D-Xylulose 5-phosphate. Reaction R01641 (TKT), as in step 6 of module M00004.
(12) D-Ribose 5-phosphate <=> D-Ribulose 5-phosphate. Reaction R01056 (RPIA), as in step 5 of module M00004.
(13) From the product of step 11: D-Xylulose 5-phosphate <=> D-Ribulose 5-phosphate. Reaction R01529 (RPE), as in step 4 of module M00004.
(14) D-Ribulose 5-phosphate <=> D-Ribulose 1,5-bisphosphate. Reaction R01523.

Further reactions
Acetyl-CoA <=> Malonyl-CoA. ATP + Acetyl-CoA + HCO3- <=> ADP + Orthophosphate + Malonyl-CoA (R00742, EC 6.4.1.2). Catalysed by acetyl-CoA carboxylase / biotin carboxylase 2: ACACB (113486251); acetyl-CoA carboxylase / biotin carboxylase 1: ACACA (113487227).
3-Hydroxypropionyl-CoA <=> Propenoyl-CoA. 3-Hydroxypropionyl-CoA <=> Propenoyl-CoA + H2O (R03045, EC 4.2.1.17). Catalysed by enoyl-CoA hydratase / 3-hydroxyacyl-CoA dehydrogenase / 3,2-trans-enoyl-CoA isomerase: EHHADH (113483679); enoyl-CoA hydratase / long-chain 3-hydroxyacyl-CoA dehydrogenase: HADHA (113478819).
Propanoyl-CoA <=> (S)-Methylmalonyl-CoA. ATP + Propanoyl-CoA + HCO3- <=> ADP + Orthophosphate + (S)-Methylmalonyl-CoA (R01859, EC 6.4.1.3). Catalysed by propionyl-CoA carboxylase alpha subunit: PCCA (113477051); propionyl-CoA carboxylase beta subunit: PCCB (113483668).
(S)-Methylmalonyl-CoA <=> (R)-Methylmalonyl-CoA. (R)-Methylmalonyl-CoA <=> (S)-Methylmalonyl-CoA (R02765, EC 5.1.99.1). Catalysed by methylmalonyl-CoA/ethylmalonyl-CoA epimerase: MCEE (113483947).
(R)-Methylmalonyl-CoA <=> Succinyl-CoA (R00833, EC 5.4.99.2). Catalysed by methylmalonyl-CoA mutase: MMUT (113478471).
Succinate <=> Fumarate. Quinone + Succinate <=> Hydroquinone + Fumarate (R02164, EC 1.3.5.1). Catalysed by succinate dehydrogenase (ubiquinone) flavoprotein subunit: SDHA (113476078); succinate dehydrogenase (ubiquinone) iron-sulfur subunit: SDHB (113487958); succinate dehydrogenase (ubiquinone) cytochrome b560 subunit: SDHC (113490707); succinate dehydrogenase (ubiquinone) membrane anchor subunit: SDHD (113488451).
Fumarate <=> (S)-Malate. (S)-Malate <=> Fumarate + H2O (R01082, EC 4.2.1.2). Catalysed by fumarate hydratase, class II: FH (113476077).
Crotonoyl-CoA <=> (S)-3-Hydroxybutanoyl-CoA. (S)-3-Hydroxybutanoyl-CoA <=> Crotonoyl-CoA + H2O (R03026, EC 4.2.1.17). Catalysed by enoyl-CoA hydratase / 3-hydroxyacyl-CoA dehydrogenase / 3,2-trans-enoyl-CoA isomerase: EHHADH; enoyl-CoA hydratase / long-chain 3-hydroxyacyl-CoA dehydrogenase: HADHA.
(S)-3-Hydroxybutanoyl-CoA <=> Acetoacetyl-CoA. (S)-3-Hydroxybutanoyl-CoA + NAD+ <=> Acetoacetyl-CoA + NADH + H+ (R01975, EC 1.1.1.35). Catalysed by 3-hydroxyacyl-CoA dehydrogenase: HADH (113479674); enoyl-CoA hydratase / 3-hydroxyacyl-CoA dehydrogenase / 3,2-trans-enoyl-CoA isomerase: EHHADH.
Acetoacetyl-CoA <=> Acetyl-CoA. 2 Acetyl-CoA <=> CoA + Acetoacetyl-CoA (R00238, EC 2.3.1.9). Catalysed by acetyl-CoA C-acetyltransferase: ACAT2 (113478123), ACAT1 (113491466).
Oxaloacetate <=> (S)-Malate. (S)-Malate + NAD+ <=> Oxaloacetate + NADH + H+ (R00342, EC 1.1.1.37). Catalysed by malate dehydrogenase: MDH1 (113477723); malate dehydrogenase: MDH2 (113487190).
2-Oxoglutarate <=> Isocitrate. Isocitrate + NADP+ <=> 2-Oxoglutarate + CO2 + NADPH + H+ (R00267, EC 1.1.1.42). Catalysed by isocitrate dehydrogenase: IDH1 (113482534).
Isocitrate <=> cis-Aconitate. Isocitrate <=> cis-Aconitate + H2O (R01900, EC 4.2.1.3). Catalysed by aconitate hydratase: ACO2 (113489695), ACO1 (113490266).
cis-Aconitate <=> Citrate. Citrate <=> cis-Aconitate + H2O (R01325, EC 4.2.1.3). Catalysed by aconitate hydratase: ACO2, ACO1.
Citrate <=> Acetyl-CoA. ATP + Citrate + CoA <=> ADP + Orthophosphate + Acetyl-CoA + Oxaloacetate (R00352, EC 2.3.3.8). Catalysed by ATP citrate (pro-S)-lyase: ACLY (113489156).
(2S)-Ethylmalonyl-CoA <=> (2R)-Ethylmalonyl-CoA (R09979, EC 5.1.99.1). Catalysed by methylmalonyl-CoA/ethylmalonyl-CoA epimerase: MCEE.
Isocitrate <=> Oxalosuccinate. Isocitrate + NADP+ <=> Oxalosuccinate + NADPH + H+ (R01899, EC 1.1.1.42). Catalysed by isocitrate dehydrogenase: IDH1.
Oxalosuccinate <=> 2-Oxoglutarate. Oxalosuccinate <=> 2-Oxoglutarate + CO2 (R00268, EC 1.1.1.42). Catalysed by isocitrate dehydrogenase: IDH1.
2-Oxoglutarate <=> L-Glutamate. L-Glutamate + NADP+ + H2O <=> 2-Oxoglutarate + Ammonia + NADPH + H+ (R00248, EC 1.4.1.3). Catalysed by glutamate dehydrogenase (NAD(P)+): GLUD1 (113481915).
L-2-Aminoadipate <=> 2-Oxoadipate. L-2-Aminoadipate + 2-Oxoglutarate <=> 2-Oxoadipate + L-Glutamate (R01939, EC 2.6.1.39). Catalysed by kynurenine/2-aminoadipate aminotransferase: AADAT (113479346).
Glycine <=> L-Serine. 5,10-Methylenetetrahydrofolate + Glycine + H2O <=> Tetrahydrofolate + L-Serine (R00945, EC 2.1.2.1). Catalysed by glycine hydroxymethyltransferase: SHMT1 (113485552), 113490521.
L-Serine <=> Hydroxypyruvate. L-Serine + Glyoxylate <=> Hydroxypyruvate + Glycine (R00588, EC 2.6.1.45). Catalysed by alanine-glyoxylate transaminase / serine-glyoxylate transaminase / serine-pyruvate transaminase: AGXT (113483707).
Hydroxypyruvate <=> D-Glycerate. D-Glycerate + NAD+ <=> Hydroxypyruvate + NADH + H+ (R01388, EC 1.1.1.81). Catalysed by glyoxylate/hydroxypyruvate reductase: GRHPR (113490425).
D-Glycerate <=> 2-Phospho-D-glycerate. D-Glycerate + ATP <=> 2-Phospho-D-glycerate + ADP (R08572, EC 2.7.1.165). Catalysed by glycerate 2-kinase: GLYCTK (113484686).
2-Phospho-D-glycerate <=> Phosphoenolpyruvate. 2-Phospho-D-glycerate <=> Phosphoenolpyruvate + H2O (R00658, EC 4.2.1.11). Catalysed by enolase 1/2/3: ENO2 (113476873), ENO1 (113487893).
5-Carboxy-2-pentenoyl-CoA <=> (3S)-3-Hydroxyadipyl-CoA. 5-Carboxy-2-pentenoyl-CoA + H2O <=> (3S)-3-Hydroxyadipyl-CoA (R06942, EC 4.2.1.17). Catalysed by enoyl-CoA hydratase / 3-hydroxyacyl-CoA dehydrogenase / 3,2-trans-enoyl-CoA isomerase: EHHADH; enoyl-CoA hydratase / long-chain 3-hydroxyacyl-CoA dehydrogenase: HADHA.
(3S)-3-Hydroxyadipyl-CoA <=> 3-Oxoadipyl-CoA. (3S)-3-Hydroxyadipyl-CoA + NAD+ <=> 3-Oxoadipyl-CoA + NADH + H+ (R06941, EC 1.1.1.35). Catalysed by 3-hydroxyacyl-CoA dehydrogenase: HADH; enoyl-CoA hydratase / 3-hydroxyacyl-CoA dehydrogenase / 3,2-trans-enoyl-CoA isomerase: EHHADH.
Oxaloacetate <=> L-Aspartate. L-Aspartate + 2-Oxoglutarate <=> Oxaloacetate + L-Glutamate (R00355, EC 2.6.1.1). Catalysed by aspartate aminotransferase, cytoplasmic: GOT1 (113481762); aspartate aminotransferase, mitochondrial: 113484558.
Pyruvate <=> L-Alanine. L-Alanine + 2-Oxoglutarate <=> Pyruvate + L-Glutamate (R00258, EC 2.6.1.2). Catalysed by alanine transaminase: GPT2 (113484443).
Acetate <=> Acetyl-CoA. ATP + Acetate + CoA <=> AMP + Diphosphate + Acetyl-CoA (R00235, EC 6.2.1.1). Catalysed by acetyl-CoA synthetase: ACSS1 (113477618), 113480757, ACSS2 (113487518).
Formate + Tetrahydrofolate <=> 10-Formyltetrahydrofolate. Tetrahydrofolate + Formate + ATP <=> ADP + Orthophosphate + 10-Formyltetrahydrofolate (R00943, EC 6.3.4.3). Catalysed by methylenetetrahydrofolate dehydrogenase (NADP+) / methenyltetrahydrofolate cyclohydrolase / formyltetrahydrofolate synthetase: MTHFD1 (113480420).
10-Formyltetrahydrofolate <=> 5,10-Methenyltetrahydrofolate. 5,10-Methenyltetrahydrofolate + H2O <=> 10-Formyltetrahydrofolate + H+ (R01655, EC 3.5.4.9). Catalysed by methylenetetrahydrofolate dehydrogenase (NADP+) / methenyltetrahydrofolate cyclohydrolase / formyltetrahydrofolate synthetase: MTHFD1.
5,10-Methenyltetrahydrofolate <=> 5,10-Methylenetetrahydrofolate. 5,10-Methylenetetrahydrofolate + NADP+ <=> 5,10-Methenyltetrahydrofolate + NADPH (R01220, EC 1.5.1.5). Catalysed by methylenetetrahydrofolate dehydrogenase (NADP+) / methenyltetrahydrofolate cyclohydrolase / formyltetrahydrofolate synthetase: MTHFD1.
(2R)-3-Sulfolactate <=> 3-Sulfopyruvate. (2R)-3-Sulfolactate + NAD+ <=> 3-Sulfopyruvate + NADH + H+ (R07136, EC 1.1.1.37). Catalysed by malate dehydrogenase: MDH1; malate dehydrogenase: MDH2.
3-Oxopropanoate <=> Acetyl-CoA. 3-Oxopropanoate + CoA + NAD+ <=> Acetyl-CoA + CO2 + NADH + H+ (R00705, EC 1.2.1.18, 1.2.1.27). Catalysed by malonate-semialdehyde dehydrogenase (acetylating) / methylmalonate-semialdehyde dehydrogenase: ALDH6A1 (113480572).
3-Oxopropanoate <=> Acetyl-CoA. 3-Oxopropanoate + CoA + NADP+ <=> Acetyl-CoA + CO2 + NADPH + H+ (R00706, EC 1.2.1.18). Catalysed by malonate-semialdehyde dehydrogenase (acetylating) / methylmalonate-semialdehyde dehydrogenase: ALDH6A1.
D-Fructose 6-phosphate <=> D-Fructose 1,6-bisphosphate. ATP + D-Fructose 6-phosphate <=> ADP + D-Fructose 1,6-bisphosphate (R00756, EC 2.7.1.11). Catalysed by 6-phosphofructokinase 1: PFKP (113476322), PFKL (113483641).
(S)-Malate <=> Pyruvate + CO2. (S)-Malate + NADP+ <=> Pyruvate + CO2 + NADPH + H+ (R00216, EC 1.1.1.40). Catalysed by malate dehydrogenase (oxaloacetate-decarboxylating)(NADP+): ME1 (113478251), ME3 (113484748).
Sulfate <=> Adenylyl sulfate. ATP + Sulfate <=> Diphosphate + Adenylyl sulfate (R00529, EC 2.7.7.4). Catalysed by 3'-phosphoadenosine 5'-phosphosulfate synthase: PAPSS1 (113479522), PAPSS2 (113481832).
Adenylyl sulfate <=> 3'-Phosphoadenylyl sulfate. ATP + Adenylyl sulfate <=> ADP + 3'-Phosphoadenylyl sulfate (R00509, EC 2.7.1.25). Catalysed by 3'-phosphoadenosine 5'-phosphosulfate synthase: PAPSS1, PAPSS2.
Acetaldehyde <=> Acetate. Acetaldehyde + NAD+ + H2O <=> Acetate + NADH + H+ (R00710, EC 1.2.1.3). Catalysed by aldehyde dehydrogenase (NAD+): ALDH2 (113486000), ALDH3A2 (113487211); aldehyde dehydrogenase family 9 member A1: ALDH9A1 (113482682); aldehyde dehydrogenase family 7 member A1: ALDH7A1 (113489748).
Acetaldehyde <=> Acetate. Acetaldehyde + NADP+ + H2O <=> Acetate + NADPH + H+ (R00711, EC 1.2.1.5). Catalysed by aldehyde dehydrogenase (NAD(P)+): 113481015, 113481018.
Ethylene oxide <=> Ethylene glycol. Ethylene oxide + H2O <=> Ethylene glycol (R05842, EC 3.3.2.10). Catalysed by soluble epoxide hydrolase / lipid-phosphate phosphatase: EPHX2 (113478826).
Glycolate <=> Glyoxylate. Glycolate + NADP+ <=> Glyoxylate + NADPH + H+ (R00465, EC 1.1.1.79). Catalysed by glyoxylate/hydroxypyruvate reductase: GRHPR.
Glycolate <=> Glyoxylate. Glycolate + Oxygen <=> Glyoxylate + Hydrogen peroxide (R00475, EC 1.1.3.15). Catalysed by (S)-2-hydroxy-acid oxidase: HAO1 (113478244), HAO2 (113485895).
Succinate <=> Succinyl-CoA. ITP + Succinate + CoA <=> IDP + Orthophosphate + Succinyl-CoA (R00727, EC 6.2.1.4). Catalysed by succinyl-CoA synthetase alpha subunit: SUCLG1 (113479309); succinyl-CoA synthetase beta subunit: SUCLA2 (113478187), SUCLG2 (113484966).
Fumarate + Acetoacetate <=> 4-Fumarylacetoacetate. Acetoacetate + Fumarate <=> 4-Fumarylacetoacetate + H2O (R01364, EC 3.7.1.2). Catalysed by fumarylacetoacetase: FAH (113484118).
Pyruvate <=> Phosphoenolpyruvate. ATP + Pyruvate <=> ADP + Phosphoenolpyruvate (R00200, EC 2.7.1.40). Catalysed by pyruvate kinase: PKM (113483837).
Pyruvate <=> Acetyl-CoA. Pyruvate + CoA + NAD+ <=> Acetyl-CoA + CO2 + NADH + H+ (R00209, EC 1.2.1.104). Catalysed by pyruvate dehydrogenase E1 component subunit alpha: PDHA1 (113478779); pyruvate dehydrogenase E1 component subunit beta: PDHB (113484866); dihydrolipoyl dehydrogenase: DLD (113491435); pyruvate dehydrogenase E2 component (dihydrolipoyllysine-residue acetyltransferase): DLAT (113488415).
Succinate semialdehyde <=> Succinate. Succinate semialdehyde + NAD+ + H2O <=> Succinate + NADH + H+ (R00713, EC 1.2.1.24). Catalysed by succinate-semialdehyde dehydrogenase: ALDH5A1 (113476039).
Oxaloacetate <=> Phosphoenolpyruvate. GTP + Oxaloacetate <=> GDP + Phosphoenolpyruvate + CO2 (R00431, EC 4.1.1.32). Catalysed by phosphoenolpyruvate carboxykinase (GTP): PCK1 (113487471).
Oxaloacetate <=> Phosphoenolpyruvate. ITP + Oxaloacetate <=> IDP + Phosphoenolpyruvate + CO2 (R00726, EC 4.1.1.32). Catalysed by phosphoenolpyruvate carboxykinase (GTP): PCK1.
L-Glutamate <=> 2-Oxoglutarate. L-Glutamate + NAD+ + H2O <=> 2-Oxoglutarate + Ammonia + NADH + H+ (R00243, EC 1.4.1.3). Catalysed by glutamate dehydrogenase (NAD(P)+): GLUD1.
2-Oxoglutarate <=> Succinyl-CoA. 2-Oxoglutarate + CoA + NAD+ <=> Succinyl-CoA + CO2 + NADH + H+ (R08549, EC 1.2.1.105). Catalysed by 2-oxoglutarate dehydrogenase E1 component: OGDHL (113481962), 113488137; dihydrolipoyl dehydrogenase: DLD; 2-oxoglutarate dehydrogenase E2 component (dihydrolipoamide succinyltransferase): DLST (113480273).
L-Glutamate <=> 4-Aminobutanoate. L-Glutamate <=> 4-Aminobutanoate + CO2 (R00261, EC 4.1.1.15). Catalysed by glutamate decarboxylase: GAD2 (113476557), GAD1 (113482054).
4-Aminobutanoate <=> Succinate semialdehyde. 4-Aminobutanoate + 2-Oxoglutarate <=> Succinate semialdehyde + L-Glutamate (R01648, EC 2.6.1.19). Catalysed by 4-aminobutyrate aminotransferase / (S)-3-amino-2-methylpropionate transaminase: ABAT (113485685).
L-Glutamate <=> L-Glutamyl-tRNA(Glu). tRNA(Glu) + L-Glutamate + ATP <=> L-Glutamyl-tRNA(Glu) + Diphosphate + AMP (R05578, EC 6.1.1.17). Catalysed by glutamyl-tRNA synthetase: EARS2 (113485919); bifunctional glutamyl/prolyl-tRNA synthetase: EPRS1 (113478949).
5-Aminolevulinate <=> Porphobilinogen. 2 5-Aminolevulinate <=> Porphobilinogen + 2 H2O (R00036, EC 4.2.1.24). Catalysed by porphobilinogen synthase: ALAD (113486625).
Porphobilinogen <=> Hydroxymethylbilane. 4 Porphobilinogen + H2O <=> Hydroxymethylbilane + 4 Ammonia (R00084, EC 2.5.1.61). Catalysed by hydroxymethylbilane synthase: HMBS (113488603).
Hydroxymethylbilane <=> Uroporphyrinogen III. Hydroxymethylbilane <=> Uroporphyrinogen III + H2O (R03165, EC 4.2.1.75). Catalysed by uroporphyrinogen-III synthase: UROS (113481772).
Isocitrate <=> 2-Oxoglutarate. Isocitrate + NAD+ <=> 2-Oxoglutarate + CO2 + NADH + H+ (R00709, EC 1.1.1.41). Catalysed by isocitrate dehydrogenase (NAD+): IDH3A (113483824), IDH3B (113490540).
3-Phospho-D-glycerate <=> 3-Phosphonooxypyruvate. 3-Phospho-D-glycerate + NAD+ <=> 3-Phosphonooxypyruvate + NADH + H+ (R01513, EC 1.1.1.95). Catalysed by D-3-phosphoglycerate dehydrogenase / 2-oxoglutarate reductase: PHGDH (113482892).
D-Ribose 5-phosphate <=> 5-Phospho-alpha-D-ribose 1-diphosphate. ATP + D-Ribose 5-phosphate <=> AMP + 5-Phospho-alpha-D-ribose 1-diphosphate (R01049, EC 2.7.6.1). Catalysed by ribose-phosphate pyrophosphokinase: PRPS1 (113480067), PRPS2 (113484127).
L-Pipecolate <=> (S)-2,3,4,5-Tetrahydropyridine-2-carboxylate. L-Pipecolate + Oxygen <=> (S)-2,3,4,5-Tetrahydropyridine-2-carboxylate + Hydrogen peroxide (R02204, EC 1.5.3.7). Catalysed by sarcosine oxidase / L-pipecolate oxidase: PIPOX (113487051).
L-2-Aminoadipate 6-semialdehyde <=> L-2-Aminoadipate. L-2-Aminoadipate 6-semialdehyde + NAD+ + H2O <=> L-2-Aminoadipate + NADH + H+ (R03102, EC 1.2.1.31). Catalysed by aldehyde dehydrogenase family 7 member A1: ALDH7A1.
L-2-Aminoadipate 6-semialdehyde <=> L-2-Aminoadipate. L-2-Aminoadipate 6-semialdehyde + NADP+ + H2O <=> L-2-Aminoadipate + NADPH + H+ (R03103, EC 1.2.1.31). Catalysed by aldehyde dehydrogenase family 7 member A1: ALDH7A1.
L-Serine <=> 5,10-Methylenetetrahydromethanopterin. L-Serine + 5,6,7,8-Tetrahydromethanopterin <=> 5,10-Methylenetetrahydromethanopterin + Glycine + H2O (R09099, EC 2.1.2.1). Catalysed by glycine hydroxymethyltransferase: SHMT1, 113490521.
2-Phospho-D-glycerate <=> 3-Phospho-D-glycerate (R01518, EC 5.4.2.11). Catalysed by 2,3-bisphosphoglycerate-dependent phosphoglycerate mutase: PGAM1 (113481406); bisphosphoglycerate/phosphoglycerate mutase: BPGM (113491488).
alpha-D-Glucose 6-phosphate <=> beta-D-Fructose 6-phosphate (R02740, EC 5.3.1.9). Catalysed by glucose-6-phosphate isomerase: GPI.
Homogentisate <=> 4-Maleylacetoacetate. Homogentisate + Oxygen <=> 4-Maleylacetoacetate (R02519, EC 1.13.11.5). Catalysed by homogentisate 1,2-dioxygenase: HGD (113480429).
4-Maleylacetoacetate <=> 4-Fumarylacetoacetate (R03181, EC 5.2.1.2). Catalysed by maleylacetoacetate isomerase: GSTZ1 (113480799).
3-Fumarylpyruvate <=> Fumarate + Pyruvate. 3-Fumarylpyruvate + H2O <=> Fumarate + Pyruvate (R01085, EC 3.7.1.5). Catalysed by acylpyruvate hydrolase: FAHD1 (113485479).
Gentisate aldehyde <=> 2,5-Dihydroxybenzoate. 2,5-Dihydroxybenzoate + Hydrogen peroxide <=> Gentisate aldehyde + Oxygen + H2O (R02657, EC 1.2.3.1). Catalysed by aldehyde oxidase: 113480959.
S-(Hydroxymethyl)glutathione <=> S-Formylglutathione. S-(Hydroxymethyl)glutathione + NAD+ <=> S-Formylglutathione + NADH + H+ (R06983, EC 1.1.1.284). Catalysed by S-(hydroxymethyl)glutathione dehydrogenase / alcohol dehydrogenase: 113479541.
S-Formylglutathione <=> Formate. S-Formylglutathione + H2O <=> Formate + Glutathione (R00527, EC 3.1.2.12). Catalysed by S-formylglutathione hydrolase: ESD (113483294).
5-Methyltetrahydrofolate <=> 5,10-Methylenetetrahydrofolate. 5-Methyltetrahydrofolate + NADP+ <=> 5,10-Methylenetetrahydrofolate + NADPH + H+ (R01224, EC 1.5.1.53). Catalysed by methylenetetrahydrofolate reductase (NADPH): MTHFR (113487781).
D-Gluconic acid <=> 6-Phospho-D-gluconate. ATP + D-Gluconic acid <=> ADP + 6-Phospho-D-gluconate (R01737, EC 2.7.1.12). Catalysed by gluconokinase: IDNK (113490065).
Xanthine <=> Urate. Xanthine + NAD+ + H2O <=> Urate + NADH + H+ (R02103, EC 1.17.1.4). Catalysed by xanthine dehydrogenase/oxidase: XDH (113478412).
Urate <=> 5-Hydroxyisourate. Urate + Oxygen + H2O <=> 5-Hydroxyisourate + Hydrogen peroxide (R02106, EC 1.7.3.3). Catalysed by urate oxidase: 113482838.
Ammonia <=> L-Glutamine. ATP + L-Glutamate + Ammonia <=> ADP + Orthophosphate + L-Glutamine (R00253, EC 6.3.1.2). Catalysed by glutamine synthetase: GLUL (113482620), 113486644.
1,3,7-Trimethyluric acid <=> 3,6,8-Trimethylallantoin. 1,3,7-Trimethyluric acid + Oxygen + 2 H2O <=> 3,6,8-Trimethylallantoin + CO2 + Hydrogen peroxide (R07981, EC 1.7.3.3). Catalysed by urate oxidase: 113482838.
3'-Phosphoadenylyl sulfate <=> Adenylyl sulfate. 3'-Phosphoadenylyl sulfate + H2O <=> Adenylyl sulfate + Orthophosphate (R00508, EC 3.1.3.7). Catalysed by 3'(2'), 5'-bisphosphate nucleotidase: BPNT1 (113478951); Golgi-resident PAP phosphatase: BPNT2 (113476533).
Hydrogen sulfide <=> S-Sulfanylglutathione. Hydrogen sulfide + Glutathione + Quinone <=> S-Sulfanylglutathione + Hydroquinone (R11929, EC 1.8.5.8). Catalysed by eukaryotic sulfide quinone oxidoreductase: SQOR (113484015).
Methanethiol <=> Hydrogen sulfide. Methanethiol + Oxygen + H2O <=> Hydrogen sulfide + Formaldehyde + Hydrogen peroxide (R01851, EC 1.8.3.4). Catalysed by methanethiol oxidase: SELENBP1 (113488660), 113490728.
Thiosulfate <=> Sulfite. Thiosulfate + Cyanide ion <=> Sulfite + Thiocyanate (R01931, EC 2.8.1.1). Catalysed by thiosulfate/3-mercaptopyruvate sulfurtransferase: MPST (113491209), TST (113491211).
Carbamoyl phosphate <=> Ammonia + CO2. 2 ATP + Ammonia + CO2 + H2O <=> 2 ADP + Orthophosphate + Carbamoyl phosphate (R00149, EC 6.3.4.16). Catalysed by carbamoyl-phosphate synthase (ammonia): CPS1 (113482015).
D-Glucose 1-phosphate <=> UDP-glucose. UTP + D-Glucose 1-phosphate <=> Diphosphate + UDP-glucose (R00289, EC 2.7.7.9). Catalysed by UTP--glucose-1-phosphate uridylyltransferase: UGP2 (113477730).
UDP-glucose <=> UDP-glucuronate. UDP-glucose + H2O + 2 NAD+ <=> UDP-glucuronate + 2 NADH + 2 H+ (R00286, EC 1.1.1.22). Catalysed by UDPglucose 6-dehydrogenase: UGDH (113479351).
O-Phospho-L-serine <=> L-Serine. O-Phospho-L-serine + H2O <=> L-Serine + Orthophosphate (R00582, EC 3.1.3.3). Catalysed by phosphoserine phosphatase: PSPH (113487215).
Ethanol <=> Acetaldehyde. Ethanol + NADP+ <=> Acetaldehyde + NADPH + H+ (R00746, EC 1.1.1.2). Catalysed by alcohol dehydrogenase (NADP+): AKR1A1 (113482955).
Ethanol <=> Acetaldehyde. Ethanol + NAD+ <=> Acetaldehyde + NADH + H+ (R00754, EC 1.1.1.1). Catalysed by S-(hydroxymethyl)glutathione dehydrogenase / alcohol dehydrogenase: 113479541.
D-Fructose 1-phosphate <=> Glycerone phosphate. D-Fructose 1-phosphate <=> Glycerone phosphate + D-Glyceraldehyde (R02568, EC 4.1.2.13). Catalysed by fructose-bisphosphate aldolase, class I: ALDOC, ALDOB.
alpha-D-Glucose <=> beta-D-Glucose (R01602, EC 5.1.3.3). Catalysed by aldose 1-epimerase: GALM (113478182).
D-Glucono-1,5-lactone <=> D-Gluconic acid. D-Glucono-1,5-lactone + H2O <=> D-Gluconic acid (R01519, EC 3.1.1.17). Catalysed by gluconolactonase: 113478664, 113481550.
beta-D-Glucose <=> beta-D-Glucose 6-phosphate. ATP + beta-D-Glucose <=> ADP + beta-D-Glucose 6-phosphate (R01600, EC 2.7.1.1). Catalysed by hexokinase: 113481846, 113481931, HK3 (113485282), 113488065.
beta-D-Glucose <=> beta-D-Glucose 6-phosphate. beta-D-Glucose + ADP <=> beta-D-Glucose 6-phosphate + AMP (R09086, EC 2.7.1.147). Catalysed by ADP-dependent glucokinase: ADPGK (113483794).
alpha-D-Glucose <=> alpha-D-Glucose 6-phosphate. ATP + alpha-D-Glucose <=> ADP + alpha-D-Glucose 6-phosphate (R01786, EC 2.7.1.1). Catalysed by hexokinase: 113481846, 113481931, HK3, 113488065.
alpha-D-Glucose <=> alpha-D-Glucose 6-phosphate. alpha-D-Glucose + ADP <=> alpha-D-Glucose 6-phosphate + AMP (R09085, EC 2.7.1.147). Catalysed by ADP-dependent glucokinase: ADPGK.
D-Glucose 1-phosphate <=> alpha-D-Glucose 6-phosphate (R00959, EC 5.4.2.2). Catalysed by phosphoglucomutase: PGM1 (113482757); phosphoglucomutase / phosphopentomutase: PGM2 (113479201).
Butanoyl-CoA <=> Crotonoyl-CoA. Butanoyl-CoA + FAD <=> FADH2 + Crotonoyl-CoA (R01175, EC 1.3.8.1). Catalysed by butyryl-CoA dehydrogenase: ACADS (113486201).
Benzoyl phosphate <=> Benzoate. Benzoyl phosphate + H2O <=> Benzoate + Orthophosphate (R01421, EC 3.6.1.7). Catalysed by acylphosphatase: ACYP2 (113477986).
Pyridoxal <=> 4-Pyridoxate. Pyridoxal + Oxygen + H2O <=> 4-Pyridoxate + Hydrogen peroxide (R01709, EC 1.2.3.1). Catalysed by aldehyde oxidase: 113480959.
Pyridoxamine <=> Pyridoxal. Pyridoxamine + H2O + Oxygen <=> Pyridoxal + Ammonia + Hydrogen peroxide (R01710, EC 1.4.3.5). Catalysed by pyridoxamine 5'-phosphate oxidase: PNPO (113489090).
Pyridoxine <=> Pyridoxal. Pyridoxine + Oxygen <=> Pyridoxal + Hydrogen peroxide (R01711, EC 1.4.3.5). Catalysed by pyridoxamine 5'-phosphate oxidase: PNPO.
(S)-Lactate <=> Pyruvate. (S)-Lactate + NAD+ <=> Pyruvate + NADH + H+ (R00703, EC 1.1.1.27). Catalysed by L-lactate dehydrogenase: 113480994, LDHB (113489476).
epsilon-Caprolactone <=> 6-Hydroxyhexanoic acid. epsilon-Caprolactone + H2O <=> 6-Hydroxyhexanoic acid (R03751, EC 3.1.1.17). Catalysed by gluconolactonase: 113478664, 113481550.
6-Hydroxyhexanoic acid <=> Adipate semialdehyde. 6-Hydroxyhexanoic acid + NADP+ <=> Adipate semialdehyde + NADPH + H+ (R05231, EC 1.1.1.2). Catalysed by alcohol dehydrogenase (NADP+): AKR1A1.
3-Hydroxy-3-(4-methylpent-3-en-1-yl)glutaryl-CoA <=> 7-Methyl-3-oxo-6-octenoyl-CoA. 3-Hydroxy-3-(4-methylpent-3-en-1-yl)glutaryl-CoA <=> 7-Methyl-3-oxo-6-octenoyl-CoA + Acetate (R08090, EC 4.1.3.4). Catalysed by hydroxymethylglutaryl-CoA lyase: HMGCLL1 (113477625), HMGCL (113488323).
3-Hydroxy-5-methylhex-4-enoyl-CoA <=> 5-Methyl-3-oxo-4-hexenoyl-CoA. 3-Hydroxy-5-methylhex-4-enoyl-CoA + NAD+ <=> 5-Methyl-3-oxo-4-hexenoyl-CoA + NADH + H+ (R08094, EC 1.1.1.35). Catalysed by 3-hydroxyacyl-CoA dehydrogenase: HADH.
O-Phospho-L-serine <=> 3-Phosphonooxypyruvate. O-Phospho-L-serine + 2-Oxoglutarate <=> 3-Phosphonooxypyruvate + L-Glutamate (R04173, EC 2.6.1.52). Catalysed by phosphoserine aminotransferase: PSAT1 (113490170).
Protoanemonin <=> cis-Acetylacrylate. Protoanemonin + H2O <=> cis-Acetylacrylate (R05510, EC 3.1.1.45). Catalysed by carboxymethylenebutenolidase: 113477210.
cis-4-Carboxymethylenebut-2-en-4-olide <=> 2-Maleylacetate. cis-4-Carboxymethylenebut-2-en-4-olide + H2O <=> 2-Maleylacetate (R03893, EC 3.1.1.45). Catalysed by carboxymethylenebutenolidase: 113477210.
Chloroacetaldehyde <=> Chloroacetic acid. Chloroacetaldehyde + NAD+ + H2O <=> Chloroacetic acid + NADH + H+ (R05286, EC 1.2.1.3). Catalysed by aldehyde dehydrogenase (NAD+): ALDH2, ALDH3A2.
trans-3-Chloro-2-propene-1-ol <=> trans-3-Chloroallyl aldehyde. trans-3-Chloro-2-propene-1-ol + NAD+ <=> trans-3-Chloroallyl aldehyde + NADH + H+ (R05233, EC 1.1.1.1). Catalysed by S-(hydroxymethyl)glutathione dehydrogenase / alcohol dehydrogenase: 113479541.
trans-3-Chloroallyl aldehyde <=> trans-3-Chloroacrylic acid. trans-3-Chloroallyl aldehyde + H2O <=> trans-3-Chloroacrylic acid + 2 H+ (R05237, EC 1.2.1.3). Catalysed by aldehyde dehydrogenase (NAD+): ALDH2, ALDH3A2.
cis-3-Chloro-2-propene-1-ol <=> cis-3-Chloroallyl aldehyde. cis-3-Chloro-2-propene-1-ol + NAD+ <=> cis-3-Chloroallyl aldehyde + NADH + H+ (R05234, EC 1.1.1.1). Catalysed by S-(hydroxymethyl)glutathione dehydrogenase / alcohol dehydrogenase: 113479541.
cis-3-Chloroallyl aldehyde <=> cis-3-Chloroacrylic acid. cis-3-Chloroallyl aldehyde + H2O <=> cis-3-Chloroacrylic acid + 2 H+ (R05238, EC 1.2.1.3). Catalysed by aldehyde dehydrogenase (NAD+): ALDH2, ALDH3A2.
Phenylacetaldehyde <=> Phenylacetic acid. Phenylacetaldehyde + NAD+ + H2O <=> Phenylacetic acid + NADH + H+ (R02536, EC 1.2.1.5). Catalysed by aldehyde dehydrogenase (NAD(P)+): 113481015, 113481018.
Phenylacetaldehyde <=> Phenylacetic acid. Phenylacetaldehyde + NADP+ + H2O <=> Phenylacetic acid + NADPH + H+ (R02537, EC 1.2.1.5). Catalysed by aldehyde dehydrogenase (NAD(P)+): 113481015, 113481018.
cis-2-Chloro-4-carboxymethylenebut-2-en-1,4-olide <=> 2-Chloromaleylacetate. cis-2-Chloro-4-carboxymethylenebut-2-en-1,4-olide + H2O <=> 2-Chloromaleylacetate (R05511, EC 3.1.1.45). Catalysed by carboxymethylenebutenolidase: 113477210.
trans-4-Carboxymethylenebut-2-en-4-olide <=> 2-Maleylacetate. trans-4-Carboxymethylenebut-2-en-4-olide + H2O <=> 2-Maleylacetate (R06838, EC 3.1.1.45). Catalysed by carboxymethylenebutenolidase: 113477210.
2,5-Dichloro-carboxymethylenebut-2-en-4-olide <=> 2,5-Dichloro-4-oxohex-2-enedioate. 2,5-Dichloro-carboxymethylenebut-2-en-4-olide + H2O <=> 2,5-Dichloro-4-oxohex-2-enedioate (R06835, EC 3.1.1.45). Catalysed by carboxymethylenebutenolidase: 113477210.
1-Hydroxymethylnaphthalene <=> 1-Naphthaldehyde. 1-Hydroxymethylnaphthalene + NAD+ <=> 1-Naphthaldehyde + NADH + H+ (R06917, EC 1.1.1.1). Catalysed by S-(hydroxymethyl)glutathione dehydrogenase / alcohol dehydrogenase: 113479541.
(2-Naphthyl)methanol <=> 2-Naphthaldehyde. (2-Naphthyl)methanol + NAD+ <=> 2-Naphthaldehyde + NADH + H+ (R06927, EC 1.1.1.1). Catalysed by S-(hydroxymethyl)glutathione dehydrogenase / alcohol dehydrogenase: 113479541.
Citronellyl-CoA <=> Geranoyl-CoA. Citronellyl-CoA + Acceptor <=> Geranoyl-CoA + Reduced acceptor (R08089, EC 1.3.99.-). Catalysed by citronellyl-CoA dehydrogenase: 113476491.
5-Fluoromuconolactone <=> 2-Maleylacetate. 5-Fluoromuconolactone + H2O <=> 2-Maleylacetate + Hydrofluoric acid (R08120, EC 3.1.1.45). Catalysed by carboxymethylenebutenolidase: 113477210.
4-Fluoromuconolactone <=> 2-Maleylacetate. 4-Fluoromuconolactone + H2O <=> 2-Maleylacetate + Hydrofluoric acid (R08121, EC 3.1.1.45). Catalysed by carboxymethylenebutenolidase: 113477210.
L-Fuconate <=> 2-Dehydro-3-deoxy-L-fuconate. L-Fuconate <=> 2-Dehydro-3-deoxy-L-fuconate + H2O (R03688, EC 4.2.1.68). Catalysed by L-fuconate dehydratase: ENOSF1 (113476113).
2,3,5-Trichlorodienelactone <=> 2,3,5-Trichloromaleylacetate. 2,3,5-Trichlorodienelactone + H2O <=> 2,3,5-Trichloromaleylacetate (R09136, EC 3.1.1.45). Catalysed by carboxymethylenebutenolidase: 113477210.
3-Chloro-2-methyldienelactone <=> 3-Chloro-2-methylmaleylacetate. 3-Chloro-2-methyldienelactone + H2O <=> 3-Chloro-2-methylmaleylacetate (R09220, EC 3.1.1.45). Catalysed by carboxymethylenebutenolidase: 113477210.
2-Chloro-5-methyl-cis-dienelactone <=> 2-Chloro-5-methylmaleylacetate. 2-Chloro-5-methyl-cis-dienelactone + H2O <=> 2-Chloro-5-methylmaleylacetate (R09222, EC 3.1.1.45). Catalysed by carboxymethylenebutenolidase: 113477210.

Other genes on the map
AMACR (113489625): alpha-methylacyl-CoA racemase [K01796; EC 5.1.99.4]
PDHX (113481162): dihydrolipoamide dehydrogenase-binding protein of pyruvate dehydrogenase complex [K13997]

Modules complete in this genome
Pentose phosphate pathway (Pentose phosphate cycle) (M00004)
Pentose phosphate pathway, oxidative phase, glucose-6P => ribulose-5P (M00006)
Pentose phosphate pathway, non-oxidative phase, fructose-6P => ribose-5P (M00007)
